One carbon pool by folate in Sellimonas intestinalis
Subsystem of 1653434.9 (emmamglass/ProbioticsAndWomensHealth), a genome-scale metabolic model of Sellimonas intestinalis. It holds 15 reactions and 12 genes.
The model file names no subsystems; reactions are grouped by the subsystem or pathway that their identifiers have in BiGG, VMH, KEGG or MetaCyc, so a group may be only a fragment of its pathway.
The model names genes by KEGG entries, such as rum:CK1_06990. These are probably homologs, not this organism's own genes.

1. 5-Formyltetrahydrofolate Cyclo-Ligase (rxn32228_c), EC 6.3.3.2
   5-Formyltetrahydrofolate + ATP => 5-10-Methenyltetrahydrofolate + ADP + Phosphate  (cytosol)
   Genes: rum:CK1_06990 or rob:CK5_27780

2. Methenyltetrahydrofolate Cyclohydrolase (rxn35246_c), EC 3.5.4.9
   10-Formyltetrahydrofolate + H+ <=> H2O + 5-10-Methenyltetrahydrofolate  (cytosol)
   Genes: rto:RTO_21810

3. Methylenetetrahydrofolate Dehydrogenase (Nadp+) (rxn32777_c), EC 1.5.1.5
   NADPH + 5-10-Methenyltetrahydrofolate <=> NADP + 5-10-Methylenetetrahydrofolate  (cytosol)
   Genes: rto:RTO_21810

4. 5-Methyltetrahydrofolate:Nad+ Oxidoreductase (rxn35346_c), EC 1.5.1.20
   NADH + H+ + 5-10-Methylenetetrahydrofolate <=> 5-Methyltetrahydrofolate + NAD  (cytosol)
   Genes: rgn:RGna_04085 or bbar:RHAL1_02630

5. 5,10-methylenetetrahydrofolate reductase (FADH)-(NADP) (rxn31870_c), EC 1.5.1.20
   NADPH + H+ + 5-10-Methylenetetrahydrofolate <=> NADP + 5-Methyltetrahydrofolate  (cytosol)
   Genes: rgn:RGna_04085 or bbar:RHAL1_02630

6. N2-Formyl-N1-(5-phospho-D-ribosyl)glycinamide formyltransferase (rxn35343_c), EC 2.1.2.2
   2 H+ + Tetrahydrofolate + N-Formyl-GAR <=> H2O + 5-10-Methenyltetrahydrofolate + GAR  (cytosol)
   Genes: rgn:RGna_07705

7. RXN-6321 (rxn24149_c), EC 2.1.2.10
   H+ + 5-Formyltetrahydrofolate => H2O + 5-10-Methenyltetrahydrofolate  (cytosol)
   Genes: csci:HDCHBGLK_03307

8. 5,6,7,8-Tetrahydrofolate:Nadp+ Oxidoreductase (rxn12649_c), EC 1.5.1.3
   Folate + 2 NADPH + 2 H+ <=> 2 NADP + Tetrahydrofolate  (cytosol)
   Genes: csci:HDCHBGLK_03397

9. 5,6,7,8-tetrahydrofolate:NADP+ oxidoreductase (rxn30104_c), EC 1.5.1.3
   NADP + Tetrahydrofolate <=> NADPH + H+ + Dihydrofolate  (cytosol)
   Genes: csci:HDCHBGLK_03397

10. Dihydrofolate:NAD+ oxidoreductase (rxn01601_c), EC 1.5.1.3
   Dihydrofolate + NAD <=> NADH + H+ + Folate  (cytosol)
   Genes: csci:HDCHBGLK_03397

11. 5,6,7,8-Tetrahydrofolate:NAD+ oxidoreductase (rxn14120_c), EC 1.5.1.3
   2 NAD + Tetrahydrofolate <=> 2 NADH + 2 H+ + Folate  (cytosol)
   Genes: csci:HDCHBGLK_03397

12. Dihydrofolate:NADP+ oxidoreductase (rxn01602_c), EC 1.5.1.3
   NADP + Dihydrofolate <=> NADPH + H+ + Folate  (cytosol)
   Genes: csci:HDCHBGLK_03397

13. 5,6,7,8-Tetrahydrofolate:NAD+ oxidoreductase (rxn32434_c), EC 1.5.1.3
   NADH + H+ + Dihydrofolate <=> NAD + Tetrahydrofolate  (cytosol)
   Genes: csci:HDCHBGLK_03397

14. 10-Formyltetrahydrofolate:L-methionyl-tRNA N-formyltransferase (rxn30128_c), EC 2.1.2.9
   L-Methionyl-tRNA + 10-Formyltetrahydrofolate <=> N-Formylmethionyl-tRNA + H+ + Tetrahydrofolate  (cytosol)
   Genes: tmr:Tmar_0918 or csci:HDCHBGLK_01843

15. Formate--Tetrahydrofolate Ligase (rxn31923_c), EC 6.3.4.3
   ATP + Formate + Tetrahydrofolate <=> ADP + Phosphate + 10-Formyltetrahydrofolate  (cytosol)
   Genes: rgn:RGna_01510 or asac:ATHSA_0965

Genes: rum:CK1_06990, rob:CK5_27780, rgn:RGna_04085, bbar:RHAL1_02630, rto:RTO_21810, csci:HDCHBGLK_03307, csci:HDCHBGLK_03397, tmr:Tmar_0918, csci:HDCHBGLK_01843, rgn:RGna_01510, asac:ATHSA_0965, rgn:RGna_07705